Histidine metabolism in an organism or community that the file does not name
Subsystem of AAA028A23_SEED_model (celawson87/reverseEcology), a genome-scale metabolic model of an organism or community that the file does not name. It holds 5 reactions and 7 genes.
The model file names no subsystems; reactions are grouped by the subsystem or pathway that their identifiers have in BiGG, VMH, KEGG or MetaCyc, so a group may be only a fragment of its pathway.

1. Imidazole acetaldehyde:NAD+ oxidoreductase (rxn02853_c0), EC 1.2.1.3
   Imidazole acetaldehyde + H2O + NAD -> 2 H+ + NADH + 4-Imidazoleacetate  (cytosol_0)
   Genes: kb|g.261713.CDS.322 or kb|g.261713.CDS.168 or kb|g.261713.CDS.167

2. 4-imidazolone-5-propanoate amidohydrolase (rxn01642_c0), EC 3.5.2.7
   H2O + 4-Imidazolone-5-propanoate -> N-Formimino-L-glutamate  (cytosol_0)
   Genes: kb|g.261713.CDS.102

3. N-Formimino-L-glutamate formiminohydrolase (rxn01639_c0), EC 3.5.3.8
   Formamide + L-Glutamate -> N-Formimino-L-glutamate + H2O  (cytosol_0)
   Genes: kb|g.261713.CDS.100

4. 4,5-Dihydro-4-oxo-5-imidazolepropanoate hydro-lyase (rxn02085_c0), EC 4.2.1.49
   4-Imidazolone-5-propanoate <-> H2O + Urocanate  (cytosol_0)
   Genes: kb|g.261713.CDS.103

5. L-Histidine ammonia-lyase (rxn00867_c0), EC 4.3.1.3
   L-Histidine -> NH3 + Urocanate  (cytosol_0)
   Genes: kb|g.261713.CDS.101